One subsystem of bigg_iAF692-sbml3 (dengxiao01/model_contorl), a genome-scale metabolic model of Methanosarcina barkeri str. Fusaro: 4 reactions and 2 genes.
The model file names no subsystems; reactions are grouped by the subsystem or pathway that their identifiers have in BiGG, VMH, KEGG or MetaCyc, so a group may be only a fragment of its pathway.

1. mnxr145221c3, EC 1.1.1.34
   (3S)-hydroxy-3-methylglutaryl-CoA + 2 H(+) + 2 NADPH → (R)-mevalonate + 2 NADP(+) + CoA  (cytoplasm)
   Genes: Mbar_A1972
   Rhea 15989, 15990; KEGG R02082; MetaNetX MNXR145221

2. mnxr145601c3, EC 2.7.1.36
   (R)-mevalonate + ATP → H(+) + ADP + (R)-5-phosphomevalonate  (cytoplasm)
   Genes: mvk;Mbar_A1421
   Rhea 17065, 17066; KEGG R02245; MetaNetX MNXR145601

3. mnxr146087c3, EC 2.7.4.2
   ATP + (R)-5-phosphomevalonate → ADP + (R)-5-diphosphomevalonate  (cytoplasm)
   Rhea 16341, 16342; KEGG R03245; MetaNetX MNXR146087

4. mnxr153392c3, EC 4.1.1.33
   ATP + (R)-5-diphosphomevalonate → CO2 + ADP + isopentenyl diphosphate + phosphate  (cytoplasm)
   Rhea 23732, 23733; KEGG R01121; MetaNetX MNXR153392

Genes: Mbar_A1972, mvk;Mbar_A1421

Subsystem: Sterol Biosynthesis